# Cardiolipin Biosynthesis CL(18:2(9Z,12Z)/20:4(5Z,8Z,11Z,14Z)/20:2(11Z,14Z)/20:5(5Z,8Z,11Z,14Z,17Z)) (SMP0218228)

Organism: Homo sapiens
Category: Metabolic

## Summary
Cardiolipin (CL) is an important component of the inner mitochondrial membrane where it constitutes about 20% of the total lipid composition. It is essential for the optimal function of numerous enzymes that are involved in mitochondrial energy metabolism (Wikipedia). Cardiolipin biosynthesis occurs mainly in the mitochondria, but there also exists an alternative synthesis route for CDP-diacylglycerol that takes place in the endoplasmic reticulum. This second route may supplement this pathway. All membrane-localized enzymes are coloured dark green in the image. First, dihydroxyacetone phosphate (or glycerone phosphate) from glycolysis is used by the cytosolic enzyme glycerol-3-phosphate dehydrogenase [NAD(+)] to synthesize sn-glycerol 3-phosphate. Second, the mitochondrial outer membrane enzyme glycerol-3-phosphate acyltransferase esterifies an acyl-group to the sn-1 position of sn-glycerol 3-phosphate to form 1-acyl-sn-glycerol 3-phosphate (lysophosphatidic acid or LPA). Third, the enzyme 1-acyl-sn-glycerol-3-phosphate acyltransferase converts LPA into phosphatidic acid (PA or 1,2-diacyl-sn-glycerol 3-phosphate) by esterifying an acyl-group to the sn-2 position of the glycerol backbone. PA is then transferred to the inner mitochondrial membrane to continue cardiolipin synthesis. Fourth, magnesium-dependent phosphatidate cytidylyltransferase catalyzes the conversion of PA into CDP-diacylglycerol. Fifth, CDP-diacylglycerol--glycerol-3-phosphate 3-phosphatidyltransferase synthesizes phosphatidylglycerophosphate (PGP). Sixth, phosphatidylglycerophosphatase and protein-tyrosine phosphatase dephosphorylates PGP to form phosphatidylglycerol (PG). Last, cardiolipin synthase catalyzes the synthesis of cardiolipin by transferring a phosphatidyl group from a second CDP-diacylglycerol to PG. It requires a divalent metal cation cofactor.

## References
PMID 16678169, PMID 21173190, PMID 22409430, PMID 18238778, PMID 24549054, PMID 7772607, PMID 14702039, PMID 17974005